# Cardiolipin Biosynthesis CL(10:0/14:0(3-OH)/10:0/14:0(3-OH)) (SMP0670895)

Organism: Escherichia coli (strain MS 21-1)
Category: Metabolite Pathway / Metabolic
Propagated by homology from SMP0631268

## Description
Phospholipids are membrane components in E. coli. The major phospholipids of E. coli are phosphatidylethanolamine, phosphatidylglycerol, and cardiolipin. All phospholipids contain sn-glycerol-3-phosphate esterified with fatty acids at the sn-1 and sn-2 positions. The reaction starts from a glycerone phosphate (dihydroxyacetone phosphate) produced in glycolysis. The glycerone phosphate is transformed into an sn-glycerol 3-phosphate (glycerol 3 phosphate) by NADPH-driven glycerol-3-phosphate dehydrogenase. sn-Glycerol 3-phosphate is transformed to a 1-acyl-sn-glycerol 3-phosphate (lysophosphatidic acid). This can be achieved by an sn-glycerol-3-phosphate acyltransferase that interacts either with a long-chain acyl-CoA or with an acyl-[acp]. The 1-acyl-sn-glycerol 3-phosphate is transformed into a 1,2-diacyl-sn-glycerol 3-phosphate (phosphatidic acid) through a 1-acylglycerol-3-phosphate O-acyltransferase. This compound is then converted into a CPD-diacylglycerol through a CTP phosphatidate cytididyltransferase. CPD-diacylglycerol can be transformed either into an L-1-phosphatidylserine or an L-1-phosphatidylglycerol-phosphate through a phosphatidylserine synthase or a phosphatidylglycerophosphate synthase, respectively. The L-1-phosphatidylserine transforms into L-1-phosphatidylethanolamine through a phosphatidylserine decarboxylase. On the other hand, L-1-phosphatidylglycerol-phosphate gets transformed into an L-1-phosphatidyl-glycerol through a phosphatidylglycerophosphatase. These 2 products combine to produce a cardiolipin and an ethanolamine. The L-1 phosphatidyl-glycerol can also interact with cardiolipin synthase resulting in a glycerol and a cardiolipin.